Riboflavin metabolism in Yarrowia lipolytica CLIB122
Subsystem of blankName (bioengtaltech/eciYali5-GEM), a genome-scale metabolic model of Yarrowia lipolytica CLIB122. It holds 11 reactions and 9 genes.

- FMN [extracellular] + H2O [extracellular] + 1.26682 prot_Q6CCS5 [cytoplasm] -> phosphate [extracellular] + riboflavin [extracellular]. acid phosphatase (secreted), encoded by YALI0C06930g.
- D-ribulose 5-phosphate + 0.0567394 prot_Q6CF99 -> H+_p+1 + formate + 2-hydroxy-3-oxobutyl phosphate in the cytoplasm. 3,4-dihydroxy-2-butanone-4-phosphate synthase, encoded by YALI0B08965g.
- H+_p+1 + H2O + 2,5-diamino-6-(5-phosphono)ribitylamino-4(3H)-pyrimidinone + 4.08126 prot_Q6C1Z1 -> 5-amino-6-(5-phosphoribitylamino)uracil + ammonium in the cytoplasm. 2,5-diamino-6-ribitylamino-4(3H)-pyrimidinone 5'-phosphate deaminase, encoded by YALI0F12199g.
- H+_p+1 + 2,5-diamino-4-hydroxy-6-(5-phosphoribosylamino)pyrimidine + NADPH + 0.173664 prot_Q6CA24 -> 2,5-diamino-6-(5-phosphono)ribitylamino-4(3H)-pyrimidinone + NADP(+) in the cytoplasm. 2,5-diamino-6-ribosylamino-4(3H)-pyrimidinone 5'-phosphate reductase (NADPH), encoded by YALI0D06501g.
- H+_p+1 + ATP + FMN + 1.55773 prot_Q6C7T3 -> diphosphate + FAD in the cytoplasm. FMN adenylyltransferase, encoded by YALI0D25564g.
- 5-amino-6-(D-ribitylamino)uracil + 2-hydroxy-3-oxobutyl phosphate + 0.198834 prot_Q6CH62 -> 2 H2O + phosphate + 6,7-dimethyl-8-(1-D-ribityl)lumazine in the cytoplasm. riboflavin synthase, encoded by YALI0A12045g.
- 2 6,7-dimethyl-8-(1-D-ribityl)lumazine + 0.789197 prot_Q6CDE7 -> riboflavin + 5-amino-6-(D-ribitylamino)uracil in the cytoplasm. riboflavin synthase, encoded by YALI0C01111g.
- ATP + riboflavin + 0.763249 prot_Q6CG11 -> H+_p+1 + ADP + FMN in the cytoplasm. riboflavin kinase, encoded by YALI0B01826g.
- GTP + 3 H2O + 0.022302 prot_Q6C7A9 -> 2 H+_p+1 + diphosphate + formate + 2,5-diamino-4-hydroxy-6-(5-phosphoribosylamino)pyrimidine in the cytoplasm. GTP cyclohydrolase II, encoded by YALI0E02288g.
- ATP [mitochondrion] + riboflavin [mitochondrion] + 0.763249 prot_Q6CG11 [cytoplasm] -> ADP [mitochondrion] + H+_p+1 [mitochondrion] + FMN [mitochondrion]. riboflavin kinase, encoded by YALI0B01826g.
- H+_p+1 [mitochondrion] + ATP [mitochondrion] + FMN [mitochondrion] + 0.780944 prot_standard [cytoplasm] -> diphosphate [mitochondrion] + FAD [mitochondrion]. FMN adenylyltransferase, no gene assigned.

Genes: YALI0C06930g, YALI0F12199g, YALI0D06501g, YALI0B08965g, YALI0D25564g, YALI0E02288g, YALI0B01826g, YALI0A12045g, YALI0C01111g